Andres (Talon-Jost/SynCom): purine nucleobases degradation II (anaerobic)
Organism: an organism or community that the file does not name
11 reactions and 11 genes.

1. acetyl-CoA:phosphate acetyltransferase (rxn00173_c0), EC 2.3.1.8
   Phosphate + Acetyl-CoA <-> CoA + Acetylphosphate  (cytosol)
   Genes: gnl_DSMZ_unitig_0_quiver_consensus_1087378_1085300
   KEGG R00230; MetaNetX MNXR103319

2. ATP:acetate phosphotransferase (rxn00225_c0), EC 2.7.2.15, 2.7.2.1
   ATP + Acetate <-> ADP + Acetylphosphate  (cytosol)
   Genes: gnl_DSMZ_unitig_0_quiver_consensus_1218742_1219917
   KEGG R00315; MetaNetX MNXR95269

3. 5,10-methylenetetrahydrofolate:NADP+ oxidoreductase (rxn00907_c0), EC 1.5.1.5
   NADP + 5-10-Methylenetetrahydrofolate <-> NADPH + 5-10-Methenyltetrahydrofolate  (cytosol)
   Genes: gnl_DSMZ_unitig_0_quiver_consensus_4615439_4616287
   KEGG R01220; MetaNetX MNXR101749

4. 5,10-Methenyltetrahydrofolate 5-hydrolase(decyclizing) (rxn01211_c0), EC 3.5.4.9
   H2O + 5-10-Methenyltetrahydrofolate <-> H+ + 10-Formyltetrahydrofolate  (cytosol)
   Genes: gnl_DSMZ_unitig_0_quiver_consensus_4615439_4616287
   KEGG R01655; MetaNetX MNXR101748

5. 10-Formyltetrahydrofolate amidohydrolase (rxn00691_c0), EC 3.5.1.10
   H2O + 10-Formyltetrahydrofolate -> H+ + Formate + Tetrahydrofolate  (cytosol)
   Genes: gnl_DSMZ_unitig_0_quiver_consensus_5548771_5547938
   KEGG R00944; MetaNetX MNXR99669

6. 5,10-Methylenetetrahydrofolate:glycine hydroxymethyltransferase (rxn00692_c0), EC 2.1.2.1
   H2O + Glycine + 5-10-Methylenetetrahydrofolate <-> L-Serine + Tetrahydrofolate  (cytosol)
   Genes: gnl_DSMZ_unitig_0_quiver_consensus_3557862_3559133 or gnl_DSMZ_unitig_0_quiver_consensus_6111511_6112755 or gnl_DSMZ_unitig_0_quiver_consensus_6486741_6485491
   KEGG R00945; MetaNetX MNXR100142

7. L-serine ammonia-lyase (rxn00165_c0), EC 4.3.1.17, 4.2.1.13
   L-Serine -> Pyruvate + NH3  (cytosol)
   Genes: gnl_DSMZ_unitig_0_quiver_consensus_1118229_1116856 or gnl_DSMZ_unitig_0_quiver_consensus_6522692_6521319 or gnl_DSMZ_unitig_0_quiver_consensus_6674814_6673315
   KEGG R00220, R00223; MetaNetX MNXR104339

8. L-Serine hydro-lyase (deaminating) (rxn00426_c0), EC 4.3.1.17, 4.2.1.13
   L-Serine <-> H2O + Dehydroalanine  (cytosol)
   Genes: gnl_DSMZ_unitig_0_quiver_consensus_1118229_1116856 or gnl_DSMZ_unitig_0_quiver_consensus_6522692_6521319
   KEGG R00590; MetaNetX MNXR104344

9. 2-Aminoacrylate aminohydrolase (rxn14245_c0), EC 4.3.1.17, 4.2.1.13
   H2O + Dehydroalanine -> Pyruvate + NH3  (cytosol)
   Genes: gnl_DSMZ_unitig_0_quiver_consensus_1118229_1116856 or gnl_DSMZ_unitig_0_quiver_consensus_6522692_6521319
   KEGG R08698; MetaNetX MNXR94778

10. 5,10-methylenetetrahydromethanopterin:glycine hydroxymethyltransferase (rxn15964_c0), EC 2.1.2.1
   L-Serine + H4MPT -> H2O + Glycine + 5,10-Methylenetetrahydromethanopterin  (cytosol)
   Genes: gnl_DSMZ_unitig_0_quiver_consensus_3557862_3559133 or gnl_DSMZ_unitig_0_quiver_consensus_6111511_6112755 or gnl_DSMZ_unitig_0_quiver_consensus_6486741_6485491 Closed in the default model.

11. Guanine aminohydrolase (rxn01225_c0), EC 3.5.4.3
   H2O + H+ + Guanine -> NH3 + XAN  (cytosol)
   Genes: gnl_DSMZ_unitig_0_quiver_consensus_2059684_2058377
   KEGG R01676; MetaNetX MNXR100464

Genes: gnl_DSMZ_unitig_0_quiver_consensus_1118229_1116856, gnl_DSMZ_unitig_0_quiver_consensus_6522692_6521319, gnl_DSMZ_unitig_0_quiver_consensus_6674814_6673315, gnl_DSMZ_unitig_0_quiver_consensus_1087378_1085300, gnl_DSMZ_unitig_0_quiver_consensus_1218742_1219917, gnl_DSMZ_unitig_0_quiver_consensus_5548771_5547938, gnl_DSMZ_unitig_0_quiver_consensus_3557862_3559133, gnl_DSMZ_unitig_0_quiver_consensus_6111511_6112755, gnl_DSMZ_unitig_0_quiver_consensus_6486741_6485491, gnl_DSMZ_unitig_0_quiver_consensus_4615439_4616287, gnl_DSMZ_unitig_0_quiver_consensus_2059684_2058377